Path2Models BMID000000140842: Isoquinoline alkaloid biosynthesis
Organism: Haemophilus influenzae (strain ATCC 51907 / DSM 11121 / KW20 / Rd)
2 reactions and 3 genes.
The model assigns no subsystems; reactions are grouped by the KEGG pathway of their KEGG reaction, so a group may be only a fragment of its pathway. Arrows are two-way because the pipeline did not curate directions.

reaction | equation | compartment | EC | gene rule | PMID
MNXR32524_i: L-tyrosine:2-oxoglutarate aminotransferase | 2-oxoglutarate + L-tyrosine zwitterion ⇌ 3-(4-hydroxyphenyl)pyruvate + L-glutamate | intracellular | 2.6.1.1, 2.6.1.5, 2.6.1.57, 2.6.1.9 | HI1617 or HI0470 or HI1166 | -
MNXR14134_i: L-Tyrosine:oxygen oxidoreductase (deaminating) | H(+) + H2O + dioxygen + L-tyrosine zwitterion ⇌ H(+) + NH4(+) + 3-(4-hydroxyphenyl)pyruvate + hydrogen peroxide | intracellular | 1.4.3.2 | HI0470 or HI1166 or HI1617 | -

Genes: HI1617, HI0470, HI1166